Biosynthesis of various plant secondary metabolites - Pandoraea pnomenusa DSM 16536
KEGG pathway ppnm00999
Organism: Pandoraea pnomenusa DSM 16536 (Prokaryotes > Bacteria > Betaproteobacteria > Pandoraea)
Genes are placed on KEGG's reference pathway by orthology. The organism may not use every step.
Class: Metabolism > Biosynthesis of other secondary metabolites

## Reactions
  L-Methionine => S-Adenosyl-L-methionine. Orthophosphate + Diphosphate + S-Adenosyl-L-methionine <=> ATP + L-Methionine + H2O (R00177, EC 2.5.1.6). Catalysed by S-adenosylmethionine synthetase: LV28_15405.
  cis-beta-D-Glucosyl-2-hydroxycinnamate => cis-2-Hydroxycinnamate. cis-beta-D-Glucosyl-2-hydroxycinnamate + H2O <=> cis-2-Hydroxycinnamate + D-Glucose (R04998, EC 3.2.1.21). Catalysed by beta-glucosidase: LV28_17860.
  3-Dehydroshikimate => 3,5-Dehydroshikimate. 3-Dehydroshikimate + NADP+ <=> 3,5-Dehydroshikimate + NADPH + H+ (R12885, EC 1.1.1.25). Catalysed by shikimate dehydrogenase: aroE (LV28_11155).
